One subsystem of modelS_change_2_remove_GLUN_reaction_120917 (tjasakumelj/gem_sco), a genome-scale metabolic model of Streptomyces coelicolor A3(2): 148 reactions and 132 genes.
The model file names no subsystems; reactions are grouped by the subsystem or pathway that their identifiers have in BiGG, VMH, KEGG or MetaCyc, so a group may be only a fragment of its pathway.

reaction | equation | compartment | EC | gene rule | PMID
acyl-carrier protein synthase | CoA + apoprotein => H+ + acyl carrier protein + Adenosine 3',5'-bisphosphate | cytoplasm | 2.7.8.7 | SCO4744 | -
4-amino-4-deoxychorismate synthase | L-Glutamine + chorismate => L-Glutamate + 4-amino-4-deoxychorismate | cytoplasm | 2.6.1.85 | SCO3851 | -
4-aminobenzoate synthase | 4-amino-4-deoxychorismate => H+ + Pyruvate + 4-Aminobenzoate | cytoplasm | 4.1.3.38 | - | -
dihydropteroate synthase | 4-Aminobenzoate + 6-hydroxymethyl-dihydropterin pyrophosphate => Diphosphate + Dihydropteroate | cytoplasm | 2.5.1.15 | SCO3398 or SCO5141 | -
dihydrofolate synthase | L-Glutamate + ATP + Dihydropteroate => H+ + ADP + Phosphate + 7,8-Dihydrofolate | cytoplasm | 6.3.2.12, 6.3.2.17 | SCO2614 | -
dihydrofolate reductase | NADPH + H+ + 7,8-Dihydrofolate <=> NADP+ + 5,6,7,8-Tetrahydrofolate | cytoplasm | 1.5.1.3 | - | -
1-deoxy-D-xylulose 5-phosphate synthase | H+ + Pyruvate + Glyceraldehyde 3-phosphate => CO2 + 1-deoxy-D-xylulose 5-phosphate | cytoplasm | 2.2.1.7 | SCO6013 or SCO6768 | -
1-deoxy-D-xylulose reductoisomerase | NADPH + H+ + 1-deoxy-D-xylulose 5-phosphate => NADP+ + 2-C-methyl-D-erythritol 4-phosphate | cytoplasm | 1.1.1.267 | SCO5694 | -
2-C-methyl-D-erythritol 4-phosphate cytidylyltransferase | H+ + 2-C-methyl-D-erythritol 4-phosphate + CTP => Diphosphate + 4-(cytidine 5'-diphospho)-2-C-methyl-D-erythritol | cytoplasm | 2.7.7.60 | SCO4233 | -
4-(cytidine 5'-diphospho)-2-C-methyl-D-erythritol kinase | ATP + 4-(cytidine 5'-diphospho)-2-C-methyl-D-erythritol => H+ + ADP + 2-phospho-4-(cytidine 5'-diphospho)-2-C-methyl-D-erythritol | cytoplasm | 2.7.1.148 | SCO3148 | -
2-C-methyl-D-erythritol 2,4-cyclodiphosphate synthase | 2-phospho-4-(cytidine 5'-diphospho)-2-C-methyl-D-erythritol => 2-C-methyl-D-erythritol 2,4-cyclodiphosphate + CMP | cytoplasm | 4.6.1.12 | SCO4234 | -
2C-methyl-D-erythritol 2,4 cyclodiphosphate dehydratase | NADH + 2-C-methyl-D-erythritol 2,4-cyclodiphosphate => H2O + NAD+ + 1-hydroxy-2-methyl-2-(E)-butenyl 4-diphosphate | cytoplasm | - | SCO5696 or SCO6767 | -
1-hydroxy-2-methyl-2-(E)-butenyl 4-diphosphate reductase (dmpp) | H+ + NADH + 1-hydroxy-2-methyl-2-(E)-butenyl 4-diphosphate => H2O + NAD+ + Dimethylallyl diphosphate | cytoplasm | 1.17.1.2 | SCO5058 | -
dimethylallyltranstransferase | Dimethylallyl diphosphate + Isopentenyl diphosphate => Diphosphate + Geranyl diphosphate | cytoplasm | 2.5.1.1 | SCO0185 or SCO0565 or SCO5250 or SCO6763 | -
geranyltranstransferase | Isopentenyl diphosphate + Geranyl diphosphate => Diphosphate + Farnesyl diphosphate | cytoplasm | 2.5.1.10 | SCO0185 or SCO0565 or SCO5250 or SCO6763 | -
Heme O synthase | H2O + Protoheme + Farnesyl diphosphate => Diphosphate + Heme O | cytoplasm | 2.5.1.- | SCO1934 | -
Heme A synthase | H2O + Heme O => 4 H+ + Heme A | cytoplasm | 1.3 | SCO1930 | -
Undecaprenyl diphosphate synthase | 8 Isopentenyl diphosphate + Farnesyl diphosphate => 8 Diphosphate + Undecaprenyl diphosphate | cytoplasm | 2.5.1, 2.5.1.31, 2.5.1. | SCO2509 | -
isopentenyl-diphosphate D-isomerase | Isopentenyl diphosphate <=> Dimethylallyl diphosphate | cytoplasm | 5.3.3.2 | SCO6750 | -
1-hydroxy-2-methyl-2-(E)-butenyl 4-diphosphate reductase (ipdp) | H+ + NADH + 1-hydroxy-2-methyl-2-(E)-butenyl 4-diphosphate => H2O + NAD+ + Isopentenyl diphosphate | cytoplasm | 1.17.1.2 | SCO5058 | -
thiazole phosphate synthesis | NADPH + H+ + ATP + 1-deoxy-D-xylulose 5-phosphate + [Enzyme]-S-sulfanylcysteine + dehydroglycine => NADP+ + 2 H2O + CO2 + AMP + Diphosphate + [Enzyme]-cysteine + 4-Methyl-5-(2-phosphoethyl)-thiazole | cytoplasm | - | SCO5486 and SCO2108 | -
thiamine-phosphate diphosphorylase | H+ + 2-Methyl-4-amino-5-hydroxymethylpyrimidine diphosphate + 4-Methyl-5-(2-phosphoethyl)-thiazole => Diphosphate + Thiamin monophosphate | cytoplasm | 2.5.1.3 | SCO2104 | -
thiamine-phosphate kinase | ATP + Thiamin monophosphate => ADP + Thiamine diphosphate | cytoplasm | 2.7.4.16 | SCO5562 | -
ISC/NIF Cysteine desulfuration | L-Cysteine + [Enzyme]-cysteine => L-Alanine + [Enzyme]-S-sulfanylcysteine | cytoplasm | - | SCO5486 | -
alanine transaminase | L-Alanine + Pyridoxal 5'-phosphate => Pyruvate + Pyridoxamine 5'-phosphate | cytoplasm | - | SCO1087 or SCO4837 or SCO5470 or SCO5364 | -
pyridoxamine 5'-phosphate oxidase | H2O + O2 + Pyridoxamine 5'-phosphate => Ammonium + Hydrogen peroxide + Pyridoxal 5'-phosphate | cytoplasm | 1.4.3.5 | SCO4387 or SCO4418 | -
D-alanine transaminase | D-Alanine + Pyridoxal 5'-phosphate => Pyruvate + Pyridoxamine 5'-phosphate | cytoplasm | - | SCO1087 or SCO4837 or SCO5470 or SCO5364 | -
8-amino-7-oxononanoate synthase | L-Alanine + Pimeloyl-[acyl-carrier protein] => CO2 + acyl carrier protein + 8-Amino-7-oxononanoate | cytoplasm | 2.3.1.47 | SCO1243 or SCO5890 | -
adenosylmethionine-8-amino-7-oxononanoate transaminase | S-Adenosyl-L-methionine + 8-Amino-7-oxononanoate <=> S-Adenosyl-4-methylthio-2-oxobutanoate + 7,8-Diaminononanoate | cytoplasm | 2.6.1.62 | SCO1245 | -
dethiobiotin synthase | CO2 + ATP + 7,8-Diaminononanoate => 3 H+ + ADP + Phosphate + Dethiobiotin | cytoplasm | 6.3.3.3 | SCO1246 | -
Biotin synthase | S-Adenosyl-L-methionine + [2Fe-2S] iron-sulfur cluster + Dethiobiotin => H+ + 5'-Deoxyadenosine + Biotin + [2Fe-1S] desulfurated iron-sulfur cluster + L-Methionine | cytoplasm | - | SCO1244 | -
SUF [2Fe-2S] regeneration | H2O + ATP + [2Fe-1S] desulfurated iron-sulfur cluster + SufBCD scaffold complex + SufSE with bound sulfur => 5 H+ + ADP + Phosphate + SufBCD with bound [2Fe-2S] cluster + SufSE sulfur acceptor complex | cytoplasm | - | SCO1925 and SCO1922 and SCO1924 and SCO1921 | -
SUF [2Fe-2S] Synthesis II | H2O + ATP + FADH2 + 2 Fe2+ + 2 SufSE with bound sulfur + SufBCD with bound [2Fe-2S] cluster => 7 H+ + ADP + Phosphate + FAD + 2 SufSE sulfur acceptor complex + SufBCD with two bound [2Fe-2S] clusters | cytoplasm | - | SCO1925 and SCO1922 and SCO1924 and SCO1921 | -
SUF [4Fe-4S] Reduction | 2 H+ + FADH2 + SufBCD with two bound [2Fe-2S] clusters => FAD + SufBCD with bound [4Fe-4S] cluster | cytoplasm | - | SCO1925 and SCO1922 and SCO1924 | -
SUF [4Fe-4S] Transfer | 4 H+ + SufBCD with bound [4Fe-4S] cluster => [4Fe-4S] iron-sulfur cluster + SufBCD scaffold complex | cytoplasm | - | SCO1925 and SCO1922 and SCO1924 | -
iron-sulfur cluster damage (peroxide, spontaneous) | 2 H+ + Hydrogen peroxide + 2 [4Fe-4S] iron-sulfur cluster => 2 H2O + 2 Fe3+ + 2 [3Fe-4S] damaged iron-sulfur cluster | cytoplasm | - | none (spontaneous) | -
iron-sulfur cluster repair | Fe2+ + [3Fe-4S] damaged iron-sulfur cluster => [4Fe-4S] iron-sulfur cluster | cytoplasm | - | - | -
iron-sulfur cluster damage (nitrous oxide, spontaneous) | 2 H+ + 2 [4Fe-4S] iron-sulfur cluster + 2 Nitric oxide => H2O + 2 Fe3+ + 2 [3Fe-4S] damaged iron-sulfur cluster + Nitrous oxide | cytoplasm | - | none (spontaneous) | -
Fe(III) reduction | FADH2 + 2 Fe3+ => 2 H+ + FAD + 2 Fe2+ | cytoplasm | - | - | -
Ferrochelatase | Fe2+ + Protoporphyrin => 2 H+ + Protoheme | cytoplasm | 4.99.1.1 | SCO5859 | -
SUF [2Fe-2S] Synthesis | H2O + ATP + FADH2 + 2 Fe2+ + SufBCD scaffold complex + 2 SufSE with bound sulfur => 7 H+ + ADP + Phosphate + FAD + SufBCD with bound [2Fe-2S] cluster + 2 SufSE sulfur acceptor complex | cytoplasm | - | SCO1925 and SCO1922 and SCO1924 and SCO1921 | -
SUF [2Fe-2S] Transfer | 4 H+ + SufBCD with bound [2Fe-2S] cluster => [2Fe-2S] iron-sulfur cluster + SufBCD scaffold complex | cytoplasm | - | SCO1925 and SCO1922 and SCO1924 | -
SUF Cysteine desulfuration | L-Cysteine + SufSE sulfur acceptor complex => L-Alanine + SufSE with bound sulfur | cytoplasm | - | SCO1921 | -
sirohydrochlorin ferrochelatase | Fe2+ + sirohydrochlorin => 3 H+ + Siroheme | cytoplasm | 4.99.1.4 | SCO1553 | -
Lipoate synthase | NAD+ + 2 S-Adenosyl-L-methionine + [4Fe-4S] iron-sulfur cluster + Protein N6-(octanoyl)lysine => NADH + 2 5'-Deoxyadenosine + [2Fe-2S] iron-sulfur cluster + 2 L-Methionine + 2 Fe2+ + Protein N6-(lipoyl)lysine | cytoplasm | - | SCO2194 | -
5'-deoxyadenosine nuclosidase | H2O + 5'-Deoxyadenosine => Adenine + 5'-deoxyribose | cytoplasm | - | - | -
MoaD sulfuration (nadh, assumed) | NADH + [Enzyme]-S-sulfanylcysteine + MoaD Protein with bound AMP => NAD+ + AMP + [Enzyme]-cysteine + MoaD Protein with thiocarboxylate | cytoplasm | - | SCO5486 and SCO5201 | -
molybdopterin synthase | Cu2+ + cyclic pyranopterin monophosphate + 2 MoaD Protein with thiocarboxylate => 5 H+ + molybdopterin + 2 MoaD Protein with carboxylate | cytoplasm | - | SCO5201 | -
molybdopterin synthase sulfurylase | H+ + ATP + MoaD Protein with carboxylate => Diphosphate + MoaD Protein with bound AMP | cytoplasm | - | SCO5178 | -
molybdopterin adenylyltransferase | H+ + ATP + molybdopterin => Diphosphate + Adenylated molybdopterin | cytoplasm | 2.7.7.75 | SCO3179 | -
bis-molybdenum cofactor synthase | molybdenum cofactor + Adenylated molybdopterin => AMP + bis-molybdenum cofactor + Cu2+ | cytoplasm | - | SCO3181 or SCO3827 | -
bis-molybdopterin guanine dinucleotide synthase (single GDP) | H+ + GTP + bis-molybdenum cofactor => Diphosphate + bis-molybdopterin mono-guanine dinucleotide | cytoplasm | - | SCO3828 | -
bis-molybdopterin guanine dinucleotide synthase | H+ + GTP + bis-molybdopterin mono-guanine dinucleotide => Diphosphate + bis-molybdopterin guanine dinucleotide | cytoplasm | - | SCO3828 | -
tungsten bispterin cofactor synthase | Adenylated molybdopterin + tungsten binding cofactor => AMP + Cu2+ + tungsten bispterin cofactor | cytoplasm | - | SCO3181 or SCO3827 | -
tungsten bispterin guanine dinucleotide synthase (single GDP) | H+ + GTP + tungsten bispterin cofactor => Diphosphate + tungsten bispterin cofactor mono-guanine dinucleotide | cytoplasm | - | SCO3828 | -
tungsten bispterin guanine dinucleotide synthase | H+ + GTP + tungsten bispterin cofactor mono-guanine dinucleotide => Diphosphate + tungsten bispterin cofactor guanine dinucleotide | cytoplasm | - | SCO3828 | -
molybdenum cofactor synthase | 2 H+ + Adenylated molybdopterin + Molybdate => H2O + AMP + molybdenum cofactor + Cu2+ | cytoplasm | - | SCO3181 and SCO3827 | -
molybdopterin guanine dinucleotide synthase | H+ + GTP + molybdenum cofactor => Diphosphate + molybdopterin guanine dinucleotide | cytoplasm | - | SCO3828 | -
tungsten pterin cofactor synthase | 2 H+ + Adenylated molybdopterin + Tungstate => H2O + AMP + Cu2+ + tungsten binding cofactor | cytoplasm | - | SCO3181 or SCO3827 | -
Glutamyl-tRNA synthetase | L-Glutamate + ATP + tRNA (Glu) => AMP + Diphosphate + L-Glutamyl-tRNA(Glu) | cytoplasm | 6.1.1, 6.1.1.17, 6.1.1.24 | SCO5547 | -
glutamyl-tRNA reductase | NADPH + H+ + L-Glutamyl-tRNA(Glu) => NADP+ + L-Glutamate 1-semialdehyde + tRNA (Glu) | cytoplasm | 1.2.1.70 | SCO3319 | -
glutamate-1-semialdehyde aminotransferase | L-Glutamate 1-semialdehyde <=> 5-Amino-4-oxopentanoate | cytoplasm | 5.4.3.8 | SCO0401 or SCO4469 | -
porphobilinogen synthase | 2 5-Amino-4-oxopentanoate => H+ + 2 H2O + Porphobilinogen | cytoplasm | 4.2.1.24 | SCO3311 | -
hydroxymethylbilane synthase | H2O + 4 Porphobilinogen => 4 Ammonium + Hydroxymethylbilane | cytoplasm | 2.5.1.61, 4.3.1.8 | SCO7343 or SCO3318 | -
uroporphyrinogen-III synthase | Hydroxymethylbilane => H2O + Uroporphyrinogen III | cytoplasm | 4.2.1.75 | SCO3317 | -
uroporphyrinogen methyltransferase | 2 S-Adenosyl-L-methionine + Uroporphyrinogen III => H+ + 2 S-Adenosyl-L-homocysteine + dihydrosirohydrochlorin | cytoplasm | 2.1.1.107 | SCO1553 or SCO3317 | -
sirohydrochlorin dehydrogenase (NAD) | NAD+ + dihydrosirohydrochlorin => H+ + NADH + sirohydrochlorin | cytoplasm | 1.3.1.76 | SCO1553 | -
uroporphyrinogen decarboxylase (uroporphyrinogen III) | 4 H+ + Uroporphyrinogen III => 4 CO2 + Coproporphyrinogen III | cytoplasm | 4.1.1.37 | SCO6031 | -
Oxygen Independent coproporphyrinogen-III oxidase | 2 S-Adenosyl-L-methionine + Coproporphyrinogen III => 2 CO2 + 2 5'-Deoxyadenosine + 2 L-Methionine + Protoporphyrinogen IX | cytoplasm | 1.3.98.3, 1.3.99.22 | SCO2559 | -
protoporphyrinogen oxidase (aerobic) | 1.5 O2 + Protoporphyrinogen IX => 3 H2O + Protoporphyrin | cytoplasm | 1.3.3.4 | SCO6041 | -
O-Phospho-4-hydroxy-L-threonine:2-oxoglutarate aminotransferase | L-Glutamate + 2-Oxo-3-hydroxy-4-phosphobutanoate <=> 2-Oxoglutarate + O-Phospho-4-hydroxy-L-threonine | cytoplasm | 2.6.1.52 | SCO4366 | -
4-Hydroxy-L-threonine synthase | H2O + O-Phospho-4-hydroxy-L-threonine => Phosphate + 4-Hydroxy-L-threonine | cytoplasm | 4.2.3, 4.2.3.1 | SCO4293 or SCO5355 | -
adenosylcobyric acid synthase (glutamine-hydrolysing) | 4 H2O + 4 ATP + 4 L-Glutamine + Adenosyl cobyrinate diamide => 4 H+ + 4 L-Glutamate + 4 ADP + 4 Phosphate + adenosyl-cobyric acid | cytoplasm | 6.3.5.10 | SCO1848 | -
aspartate 1-decarboxylase | H+ + L-Aspartate => CO2 + beta-Alanine | cytoplasm | 4.1.1.11, 4.1.1.15 | SCO0978 and SCO3416 | -
pantothenate synthase | beta-Alanine + ATP + (R)-Pantoate => H+ + AMP + Diphosphate + (R)-Pantothenate | cytoplasm | 6.3.2.1 | SCO3383 | -
pantothenate kinase | ATP + (R)-Pantothenate => H+ + ADP + D-4'-Phosphopantothenate | cytoplasm | 2.7.1.33 | SCO3380 or SCO4738 | -
phosphopantothenate-cysteine ligase | L-Cysteine + CTP + D-4'-Phosphopantothenate => H+ + Diphosphate + CMP + N-((R)-4-Phosphopantothenoyl)-L-cysteine | cytoplasm | 6.3.2.5 | SCO1477 | -
phosphopantothenoylcysteine decarboxylase | H+ + N-((R)-4-Phosphopantothenoyl)-L-cysteine => CO2 + Pantetheine 4'-phosphate | cytoplasm | 4.1.1.36 | SCO1477 | -
pantetheine-phosphate adenylyltransferase | H+ + ATP + Pantetheine 4'-phosphate => Diphosphate + Dephospho-CoA | cytoplasm | 2.7.7.3 | SCO5568 | -
dephospho-CoA kinase | ATP + Dephospho-CoA => CoA + H+ + ADP | cytoplasm | 2.7.1.24 | SCO1996 | -
L-aspartate oxidase | L-Aspartate + Fumarate => Succinate + Iminoaspartate | cytoplasm | 1.5.99 | SCO3382 | -
quinolinate synthase | Dihydroxyacetone phosphate + Iminoaspartate => H+ + 2 H2O + Phosphate + Quinolinate | cytoplasm | 2.5.1.72 | SCO2162 | -
nicotinate-nucleotide diphosphorylase (carboxylating) | 2 H+ + 5-Phospho-alpha-D-ribose 1-diphosphate + Quinolinate => CO2 + Diphosphate + Nicotinate D-ribonucleotide | cytoplasm | 2.4.2.19 | SCO3381 | -
Nicotinate-nucleotide dimethylbenzimidazole phosphoribosyltransferase | 5,6-Dimethylbenzimidazole + Nicotinate D-ribonucleotide => H+ + Nicotinate + N1-(5-Phospho-alpha-D-ribosyl)-5,6-dimethylbenzimidazole | cytoplasm | 2.4.2.21 | SCO1554 or SCO2175 | -
alpha-ribazole 5-phosphate phosphatase | H2O + N1-(5-Phospho-alpha-D-ribosyl)-5,6-dimethylbenzimidazole => Phosphate + N1-(alpha-D-ribosyl)-5,6-dimethylbenzimidazole | cytoplasm | 3.1.3.73 | - | -
Adenosylcobalamin 5'-phosphate synthase | Adenosine-GDP-cobinamide + N1-(alpha-D-ribosyl)-5,6-dimethylbenzimidazole => H+ + GMP + Adenosylcobalamin | cytoplasm | 2.7.8.26 | SCO2177 | -
cob(I)alamin adenosyltransferase | H+ + ATP + Cob(I)alamin <=> Adenosylcobalamin + Inorganic triphosphate | cytoplasm | 2.5.1.17 | - | -
Cobinamide adenyltransferase | H+ + ATP + Cobinamide <=> Adenosyl cobinamide + Inorganic triphosphate | cytoplasm | 2.5.1.17 | SCO1851 | -
Adenosyl cobinamide kinase | ATP + Adenosyl cobinamide => H+ + ADP + Adenosyl cobinamide phosphate | cytoplasm | 2.7.1.156 | SCO2173 | -
Adenosyl cobinamide phosphate guanyltransferase | H+ + GTP + Adenosyl cobinamide phosphate => Diphosphate + Adenosine-GDP-cobinamide | cytoplasm | 2.7.7.62 | SCO2173 | -
nicotinic acid mononucleotide pyrophosphorylase | H2O + ATP + Nicotinate + 5-Phospho-alpha-D-ribose 1-diphosphate => Diphosphate + ADP + Phosphate + Nicotinate D-ribonucleotide | cytoplasm | 6.3.4.21 | SCO0171 or SCO2917 | -
L-aspartate oxidase | O2 + L-Aspartate => Hydrogen peroxide + Iminoaspartate | cytoplasm | 1.4.3.16 | SCO3382 | -
cobalt-precorrin-2 C20-methyltransferase | S-Adenosyl-L-methionine + cobalt-precorrin 2 => S-Adenosyl-L-homocysteine + Cobalt-factor III | cytoplasm | 2.1.1.151 | SCO1853 | -
cobalt-precorrin-3B C17-methyltransferase | S-Adenosyl-L-methionine + cobalt-precorrin 3 => S-Adenosyl-L-homocysteine + cobalt-precorrin 4 | cytoplasm | 2.1.1.131 | SCO1857 | -
cobalt-precorrin-6A reductase | NADPH + H+ + cobalt-precorrin 6 => NADP+ + cobalt-dihydro-precorrin 6 | cytoplasm | 1.3.1.54 | SCO3283 | -
cyclic pyranopterin monophosphate synthase | H2O + GTP => Diphosphate + cyclic pyranopterin monophosphate | cytoplasm | 4.1.99.18 | SCO1821 and SCO3180 | -
3,4-Dihydroxy-2-butanone-4-phosphate synthase | D-Ribulose 5-phosphate => H+ + Formate + 3,4-dihydroxy-2-butanone 4-phosphate | cytoplasm | 4.1.99.12 | SCO1441 | -
riboflavin synthase | 3,4-dihydroxy-2-butanone 4-phosphate + 4-(1-D-Ribitylamino)-5-aminouracil => 2 H2O + Phosphate + 6,7-Dimethyl-8-(1-D-ribityl)lumazine | cytoplasm | 2.5.1.78, 2.5.1.9 | SCO1440 | -
riboflavin synthase | 2 6,7-Dimethyl-8-(1-D-ribityl)lumazine => Riboflavin + 4-(1-D-Ribitylamino)-5-aminouracil | cytoplasm | 2.5.1.9 | SCO1443 | -
flavin reductase | NADPH + H+ + Riboflavin => NADP+ + Reduced riboflavin | cytoplasm | 1.5.1.30, 1.5.1.41 | SCO6102 | -
riboflavin kinase | ATP + Riboflavin => H+ + ADP + FMN | cytoplasm | 2.7.1.26 | SCO5711 | -
FMN adenylyltransferase | H+ + ATP + FMN => Diphosphate + FAD | cytoplasm | 2.7.7.2 | SCO5711 | -
FMN reductase | H+ + NADH + FMN => NAD+ + Reduced FMN | cytoplasm | 1.5.1.-, 1.5.1.36, 1.5.1.39 | SCO3295 | -
5,6-dimethylbenzimidazole synthase | O2 + Reduced FMN => 5,6-Dimethylbenzimidazole + Dialuric acid + D-Erythrose 4-phosphate | cytoplasm | - | - | -
Erythrose 4-phosphate dehydrogenase | H2O + NAD+ + D-Erythrose 4-phosphate <=> 2 H+ + NADH + 4-Phospho-D-erythronate | cytoplasm | 1.2.1.72 | SCO1947 or SCO7040 or SCO7511 | -
FMN reductase | NADPH + H+ + FMN => NADP+ + Reduced FMN | cytoplasm | 1.5.1.-, 1.5.1.38, 1.5.1.39 | SCO3295 or SCO6102 | -
dihydroneopterin aldolase reversible | Dihydroneopterin <=> Glycolaldehyde + 6-hydroxymethyl dihydropterin | cytoplasm | 4.1.2.25 | SCO3400 | -
6-hydroxymethyl-dihydropterin pyrophosphokinase | ATP + 6-hydroxymethyl dihydropterin => H+ + AMP + 6-hydroxymethyl-dihydropterin pyrophosphate | cytoplasm | 2.7.6.3 | SCO3401 | -
Dihydroneopterin epimerase | Dihydroneopterin <=> Dihydromonapterin | cytoplasm | - | SCO3400 | -
1-Deoxy-D-xylulose kinase | ATP + 1-deoxy-D-xylulose => H+ + ADP + 1-deoxy-D-xylulose 5-phosphate | cytoplasm | 2.7.1 | SCO1170 or SCO2462 | -
FAD reductase | NADPH + H+ + FAD => NADP+ + FADH2 | cytoplasm | 1.5.1.30, 1.5.1.45 | SCO6102 | -
GDP diphosphokinase | ATP + GDP => H+ + AMP + Guanosine 3',5'-bis(diphosphate) | cytoplasm | 2.7.6.5 | SCO1513 or SCO5794 | -
guanosine-3',5'-bis(diphosphate) 3'-diphosphatase | H2O + Guanosine 3',5'-bis(diphosphate) => Diphosphate + GDP | cytoplasm | 3.1.7.2 | SCO1513 or SCO5794 | -
GTP cyclohydrolase I | H2O + GTP => H+ + Formate + 2-Amino-4-hydroxy-6-(erythro-1,2,3-trihydroxypropyl)dihydropteridine triphosphate | cytoplasm | 3.5.4.16 | SCO3403 | -
GTP cyclohydrolase II (25drapp) | 3 H2O + GTP => 2 H+ + Diphosphate + Formate + 2,5-Diamino-6-(ribosylamino)-4-(3H)-pyrimidinone 5'-phosphate | cytoplasm | 3.5.4.25 | SCO1441 or SCO2687 | -
diaminohydroxyphosphoribosylaminopryrimidine deaminase (25drapp) | H+ + H2O + 2,5-Diamino-6-(ribosylamino)-4-(3H)-pyrimidinone 5'-phosphate => Ammonium + 5-Amino-6-(5'-phosphoribosylamino)uracil | cytoplasm | 3.5.4.26 | SCO2688 | -
5-amino-6-(5-phosphoribosylamino)uracil reductase | NADPH + H+ + 5-Amino-6-(5'-phosphoribosylamino)uracil => NADP+ + 5-Amino-6-(5'-phosphoribitylamino)uracil | cytoplasm | 1.1.1.193 | SCO2688 or SCO6058 or SCO4106 | -
pyrimidine phosphatase | H2O + 5-Amino-6-(5'-phosphoribitylamino)uracil => Phosphate + 4-(1-D-Ribitylamino)-5-aminouracil | cytoplasm | 3.1.3.-, 3.1.3.104 | - | -
GTP diphosphokinase | ATP + GTP => H+ + AMP + Guanosine 3'-diphosphate 5'-triphosphate | cytoplasm | 2.7.6.5 | SCO1513 or SCO5794 | -
guanosine 3'-diphosphate 5'-triphosphate 3'-diphosphatase | H2O + Guanosine 3'-diphosphate 5'-triphosphate => Diphosphate + GTP | cytoplasm | 3.1.7.2 | SCO1513 or SCO5794 | -
guanosine-5'-triphosphate,3'-diphosphate diphosphatase | H2O + Guanosine 3'-diphosphate 5'-triphosphate => H+ + Phosphate + Guanosine 3',5'-bis(diphosphate) | cytoplasm | 3.6.1.11, 3.6.1.40 | SCO3093 or SCO3348 | -
hydroxymethylpyrimidine kinase (ATP) | ATP + 4-Amino-5-hydroxymethyl-2-methylpyrimidine => H+ + ADP + 4-Amino-2-methyl-5-phosphomethylpyrimidine | cytoplasm | 2.7.1.49 | SCO5563 | -
phosphomethylpyrimidine kinase | ATP + 4-Amino-2-methyl-5-phosphomethylpyrimidine => ADP + 2-Methyl-4-amino-5-hydroxymethylpyrimidine diphosphate | cytoplasm | 2.7.4.7 | SCO5563 | -
Lipoate-ATP adenylate transferase | ATP + Lipoate => Diphosphate + lipoyl-AMP | cytoplasm | 2.7.7.63, 6.3.1.20 | SCO6423 | -
Lipoyl-adenylate protein ligase | lipoyl-AMP => H+ + AMP + Protein N6-(lipoyl)lysine | cytoplasm | - | SCO6423 | -
Lipoyl(octanoyl) transferase | H+ + Octanoyl-ACP (n-C8:0ACP) => acyl carrier protein + Protein N6-(octanoyl)lysine | cytoplasm | - | SCO2193 | -
3-methyl-2-oxobutanoate hydroxymethyltransferase | H2O + 3-Methyl-2-oxobutanoate + 5,10-Methylenetetrahydrofolate => 5,6,7,8-Tetrahydrofolate + 2-Dehydropantoate | cytoplasm | 2.1.2.11 | SCO2256 | -
2-dehydropantoate 2-reductase | NADPH + H+ + 2-Dehydropantoate => NADP+ + (R)-Pantoate | cytoplasm | 1.1.1.169 | SCO6562 | -
NAD diphosphatase | H2O + NAD+ => 2 H+ + AMP + NMN | cytoplasm | 3.6.1.22, 3.6.1.9 | SCO5186 | -
nicotinamide-nucleotide adenylyltransferase | H+ + ATP + NMN => NAD+ + Diphosphate | cytoplasm | 2.7.7.1, 2.7.7.18 | SCO2579 | -
NAD kinase | NAD+ + ATP => H+ + NADP+ + ADP | cytoplasm | 2.7.1.23 | SCO1781 | -
NAD synthase (nh3) | Ammonium + ATP + Deamino-NAD+ => H+ + NAD+ + AMP + Diphosphate | cytoplasm | 6.3.1.5, 6.3.5.1 | SCO0506 | -
nicotinamidase | H2O + Nicotinamide => Ammonium + Nicotinate | cytoplasm | 3.5.1.19 | SCO2918 | -
Octanoate non-lipoylated apo domain ligase | H+ + ATP + octanoate (n-C8:0) => AMP + Diphosphate + Protein N6-(octanoyl)lysine | cytoplasm | - | SCO6423 | -
3-Oxo-glutaryl-[ACP] methyl ester reductase | NADPH + H+ + 3-Oxo-glutaryl-[acyl-carrier protein] methyl ester => NADP+ + 3-Hydroxyglutaryl-[acyl-carrier protein] methyl ester | cytoplasm | - | SCO0330 or SCO1345 or SCO1346 or SCO1815 or SCO1831 or SCO4501 or SCO4681 | -
3-Oxo-glutaryl-[ACP] methyl ester dehydratase | 3-Hydroxyglutaryl-[acyl-carrier protein] methyl ester => H2O + Enoylglutaryl-[acyl-carrier protein] methyl ester | cytoplasm | 4.2.1.59 | - | -
Enoylglutaryl-[ACP] methyl ester reductase | NADPH + H+ + Enoylglutaryl-[acyl-carrier protein] methyl ester => NADP+ + Glutaryl-[acyl-carrier protein] methyl ester | cytoplasm | 1.3.1.10 | SCO1814 | -
3-Oxo-pimeloyl-[ACP] methyl ester synthase | H+ + Malonyl-[acyl-carrier protein] + Glutaryl-[acyl-carrier protein] methyl ester => CO2 + acyl carrier protein + 3-Oxo-pimeloyl-[acyl-carrier protein] methyl ester | cytoplasm | - | SCO0548 or SCO2390 or SCO1266 | -
3-Oxo-pimeloyl-[ACP] methyl ester reductase | NADPH + H+ + 3-Oxo-pimeloyl-[acyl-carrier protein] methyl ester => NADP+ + 3-Hydroxypimeloyl-[acyl-carrier protein] methyl ester | cytoplasm | - | SCO0330 or SCO1345 or SCO1346 or SCO1815 or SCO1831 or SCO4501 or SCO4681 | -
3-Oxo-pimeloyl-[ACP] methyl ester dehydratase | 3-Hydroxypimeloyl-[acyl-carrier protein] methyl ester => H2O + Enoylpimeloyl-[acyl-carrier protein] methyl ester | cytoplasm | 4.2.1.59 | - | -
Enoylpimeloyl-[ACP] methyl ester reductase | NADPH + H+ + Enoylpimeloyl-[acyl-carrier protein] methyl ester => NADP+ + Pimeloyl-[acyl-carrier protein] methyl ester | cytoplasm | 1.3.1.10 | SCO1814 | -
Pimeloyl-[ACP] methyl ester esterase | H2O + Pimeloyl-[acyl-carrier protein] methyl ester => Pimeloyl-[acyl-carrier protein] + Methanol | cytoplasm | 3.1.1.85 | - | -
pyridoxamine kinase | ATP + Pyridoxamine => H+ + ADP + Pyridoxamine 5'-phosphate | cytoplasm | 2.7.1.35 | - | -
pyridoxal kinase | ATP + Pyridoxal => H+ + ADP + Pyridoxal 5'-phosphate | cytoplasm | 2.7.1.35 | - | -
pyridoxine kinase | ATP + Pyridoxine => H+ + ADP + Pyridoxine 5'-phosphate | cytoplasm | 2.7.1.35 | - | -
pyridoxine 5'-phosphate oxidase | O2 + Pyridoxine 5'-phosphate => Hydrogen peroxide + Pyridoxal 5'-phosphate | cytoplasm | 1.4.3.5 | SCO4387 or SCO4418 | -
thiamine kinase | ATP + Thiamin => H+ + ADP + Thiamin monophosphate | cytoplasm | 2.7.1.89 | - | -
tyrosine lyase | NADPH + S-Adenosyl-L-methionine + L-Tyrosine => H+ + NADP+ + 5'-Deoxyadenosine + L-Methionine + dehydroglycine + p-Cresol | cytoplasm | 4.1.99.19 | SCO2109 | -

Subsystem: Cofactor and Prosthetic Group Biosynthesis